# Cardiolipin Biosynthesis CL(i-13:0/a-15:0/i-24:0/a-15:0)[rac] (SMP0417872)

Organism: Mus musculus
Category: Metabolite Pathway / Metabolic

## Summary
Cardiolipin (CL) is an important component of the inner mitochondrial membrane where it constitutes about 20% of the total lipid composition. It is essential for the optimal function of numerous enzymes that are involved in mitochondrial energy metabolism (Wikipedia). Cardiolipin biosynthesis occurs mainly in the mitochondria, but there also exists an alternative synthesis route for CDP-diacylglycerol that takes place in the endoplasmic reticulum. This second route may supplement this pathway. All membrane-localized enzymes are coloured dark green in the image. First, dihydroxyacetone phosphate (or glycerone phosphate) from glycolysis is used by the cytosolic enzyme glycerol-3-phosphate dehydrogenase [NAD(+)] to synthesize sn-glycerol 3-phosphate. Second, the mitochondrial outer membrane enzyme glycerol-3-phosphate acyltransferase esterifies an acyl-group to the sn-1 position of sn-glycerol 3-phosphate to form 1-acyl-sn-glycerol 3-phosphate (lysophosphatidic acid or LPA). Third, the enzyme 1-acyl-sn-glycerol-3-phosphate acyltransferase converts LPA into phosphatidic acid (PA or 1,2-diacyl-sn-glycerol 3-phosphate) by esterifying an acyl-group to the sn-2 position of the glycerol backbone. PA is then transferred to the inner mitochondrial membrane to continue cardiolipin synthesis. Fourth, magnesium-dependent phosphatidate cytidylyltransferase catalyzes the conversion of PA into CDP-diacylglycerol. Fifth, CDP-diacylglycerol--glycerol-3-phosphate 3-phosphatidyltransferase synthesizes phosphatidylglycerophosphate (PGP). Sixth, phosphatidylglycerophosphatase and protein-tyrosine phosphatase dephosphorylates PGP to form phosphatidylglycerol (PG). Last, cardiolipin synthase catalyzes the synthesis of cardiolipin by transferring a phosphatidyl group from a second CDP-diacylglycerol to PG. It requires a divalent metal cation cofactor.

## Reactions among these elements
1. Dihydroxyacetone phosphate + NADH => Glycerol 3-phosphate + NAD; catalyst: Glycerol-3-phosphate dehydrogenase [NAD(+)], cytoplasmic (Gpd1)
2. Isotridecanoyl-CoA + Glycerol 3-phosphate => Coenzyme A + LysoPA(i-13:0/0:0); catalyst: Glycerol-3-phosphate acyltransferase
3. LysoPA(i-13:0/0:0) + Anteisopentadecanoyl-CoA => PA(i-13:0/a-15:0) + Coenzyme A; catalyst: 1-Acyl-sn-glycerol-3-phosphate acyltransferase epsilon
4. Cytidine triphosphate + PA(i-13:0/a-15:0) => Pyrophosphate + CDP-DG(i-13:0/a-15:0); catalyst: Phosphatidate cytidylyltransferase 2
5. CDP-DG(i-13:0/a-15:0) + Glycerol 3-phosphate => PGP(i-13:0/a-15:0) + Cytidine monophosphate; catalyst: CDP-diacylglycerol--glycerol-3-phosphate 3-phosphatidyltransferase, mitochondrial

## Proteins
Glycerol-3-phosphate dehydrogenase [NAD(+)], cytoplasmic (Gpd1, P13707); Glycerol-3-phosphate dehydrogenase [NAD(+)], cytoplasmic (Gpd1, Q5DTS5); 1-Acyl-sn-glycerol-3-phosphate acyltransferase epsilon (Agpat5, Q9D1E8); 1-acyl-sn-glycerol-3-phosphate acyltransferase epsilon (Agpat5, Q8CGN6); Phosphatidate cytidylyltransferase 2 (Cds2, Q99L43); Phosphatidate cytidylyltransferase 2 (Cds2, Q6NSU1); CDP-diacylglycerol--glycerol-3-phosphate 3-phosphatidyltransferase, mitochondrial (Pgs1, Q8BHF7); CDP-diacylglycerol--glycerol-3-phosphate 3-phosphatidyltransferase, mitochondrial (Pgs1, Q8R4R7); Phosphatidylglycerophosphatase and protein-tyrosine phosphatase 1 (Ptpmt1, Q66GT5); Phosphatidylglycerophosphatase and protein-tyrosine phosphatase 1 (Ptpmt1, Q9D622); Glycerol-3-phosphate acyltransferase; Cardiolipin synthase

## Genes in the diagram
Gpam, Crls1

## Metabolites
Anteisopentadecanoyl-CoA; CDP-DG(i-13:0/a-15:0); CDP-DG(i-24:0/a-15:0); Coenzyme A; Cytidine monophosphate; Cytidine triphosphate; Dihydroxyacetone phosphate; Glycerol 3-phosphate; Hydrogen Ion; Isotridecanoyl-CoA; LysoPA(i-13:0/0:0); NAD; NADH; PA(i-13:0/a-15:0); PG(16:0/16:0); PGP(i-13:0/a-15:0); Phosphate; Pyrophosphate; Water

## References
PMID 3027100, PMID 3755721, PMID 3015943, PMID 1721057, PMID 16682971, PMID 16141072